One subsystem of MegaModel for ASV00004 from 2 GCFs (ModelSEED/ProjectNotebooks), a genome-scale metabolic model of an organism or community that the file does not name: 52 reactions and 32 genes.
The model file names no subsystems; reactions are grouped by the subsystem or pathway that their identifiers have in BiGG, VMH, KEGG or MetaCyc, so a group may be only a fragment of its pathway.

reaction | equation | compartment | EC | gene rule | PMID
Adenosine Deaminase | Adenosine + H2O + H+ → Inosine + Ammonium | cytosol | 3.5.4.4 | g.3735.peg.712 | -
Inosine hydrolase | H2O + Inosine → Hypoxanthine + D-ribose | cytosol | 3.2.2.8 | g.3735.peg.1696 or g.3735.peg.444 or g.3735.peg.1097 | -
Hypoxanthine Phosphoribosyltransferase (Hypoxanthine) | Hypoxanthine + 5-Phospho-alpha-D-ribose 1-diphosphate → IMP + Diphosphate | cytosol | 2.4.2.8 | g.3735.peg.397 | -
Purine-Nucleoside Phosphorylase (Inosine) | Inosine + phosphate ⇌ Hypoxanthine + alpha-D-Ribose 1-phosphate | cytosol | 2.4.2.1, 2.4.2.15 | g.3735.peg.99 | -
Purine-Nucleoside Phosphorylase (Deoxyinosine) | Deoxyinosine + phosphate ⇌ 2-Deoxy-D-ribose 1-phosphate + Hypoxanthine | cytosol | 2.4.2.1, 2.4.2.4 | g.3735.peg.99 | -
Deoxyuridine Phosphorylase | Deoxyuridine + phosphate ⇌ 2-Deoxy-D-ribose 1-phosphate + uracil | cytosol | 2.4.2.1, 2.4.2.2, 2.4.2.3, 2.4.2.4 | g.3735.peg.99 or g.3735.peg.114 | -
Purine-Nucleoside Phosphorylase (Deoxyadenosine) | 2-deoxyadenosine + phosphate ⇌ 2-Deoxy-D-ribose 1-phosphate + Adenine | cytosol | 2.4.2.1 | g.3735.peg.99 | -
Purine-Nucleoside Phosphorylase (Deoxyguanosine) | Deoxyguanosine + phosphate ⇌ 2-Deoxy-D-ribose 1-phosphate + Guanine | cytosol | 2.4.2.1, 2.4.2.4 | g.3735.peg.99 | -
Guanine Phosphoribosyltransferase | Guanine + 5-Phospho-alpha-D-ribose 1-diphosphate → GMP + Diphosphate | cytosol | 2.4.2.22, 2.4.2.7, 2.4.2.8 | g.3735.peg.397 | -
Guanylate Kinase (GMP:ATP) | ATP + GMP ⇌ ADP + GDP | cytosol | 2.7.4.8 | g.3735.peg.442 or g.3735.peg.1234 or g.3735.peg.442 or g.3735.peg.1234 | -
Purine-Nucleoside Phosphorylase (Guanosine) | Guanosine + phosphate ⇌ Guanine + alpha-D-Ribose 1-phosphate | cytosol | 2.4.2.1, 2.4.2.15 | g.3735.peg.99 | -
Purine-Nucleoside Phosphorylase (Adenosine) | Adenosine + phosphate ⇌ Adenine + alpha-D-Ribose 1-phosphate | cytosol | 2.4.2.1 | g.3735.peg.99 | -
Adenine Phosphoribosyltransferase | 5-Phospho-alpha-D-ribose 1-diphosphate + Adenine → AMP + Diphosphate | cytosol | 2.4.2.7, 2.4.2.8 | g.3735.peg.1316 | -
Purine-Nucleoside Phosphorylase (Xanthosine) | xanthosine + phosphate ⇌ Xanthine + alpha-D-Ribose 1-phosphate | cytosol | 2.4.2.-, 2.4.2.1 | g.3735.peg.99 | -
Pyrimidine-Nucleoside Phosphorylase (Uracil) | Uridine + phosphate ⇌ alpha-D-Ribose 1-phosphate + uracil | cytosol | 2.4.2.2, 2.4.2.3 | g.3735.peg.114 | -
uracil phosphoribosyltransferase | 5-Phospho-alpha-D-ribose 1-diphosphate + uracil → Diphosphate + UMP | cytosol | 2.4.2.9 | (g.3735.peg.1376 or g.3735.peg.1287) and g.3735.peg.1376 | -
UMP Kinase | ATP + UMP ⇌ ADP + UDP | cytosol | 2.7.4.14, 2.7.4.22, 2.7.4.4 | 930942.3.peg.1064 | -
xanthine phosphoribosyltransferase | 5-Phospho-alpha-D-ribose 1-diphosphate + Xanthine → Diphosphate + Xanthosine 5-phosphate | cytosol | 2.4.2.22, 2.4.2.8 | 930942.3.1315.peg | -
Adenylate Kinase | AMP + ATP ⇌ 2 ADP | cytosol | 2.7.4.3 | 930942.3.160_17.peg | -
ADPribose Diphosphatase | ADPribose + H2O → alpha-D-Ribose 5-phosphate + AMP + 2 H+ | cytosol | 3.6.1.13 | g.3735.peg.1571 | -
ATPcytidine 5-Phosphotransferase | Cytidine + ATP → ADP + CMP + H+ | cytosol | 2.7.1.213, 2.7.1.48 | g.3735.peg.1411 | -
cytidine kinase (GTP) | Cytidine + GTP → CMP + GDP + H+ | cytosol | 2.7.1.213, 2.7.1.48 | g.3735.peg.1411 | -
Cytidylate Kinase (CMP) | ATP + CMP ⇌ CDP + ADP | cytosol | 2.7.4.14, 2.7.4.25 | g.3735.peg.1619 | -
Nucleoside-Diphosphate Kinase (ATP:CDP) | ATP + CDP ⇌ ADP + CTP | cytosol | 2.7.4.6 | g.3735.peg.589 | -
ribonucleoside-triphosphate reductase (CTP) | CTP + Reduced thioredoxin → dCTP + H2O + Oxidized thioredoxin | cytosol | 1.17.4.2 | g.3735.peg.725 or g.3735.peg.584 | -
Nucleoside-Diphosphate Kinase (ATP:dCDP) | ATP + dCDP ⇌ dCTP + ADP | cytosol | 2.7.4.6 | g.3735.peg.589 | -
Ribonucleoside-Diphosphate Reductase (CDP) | CDP + Reduced thioredoxin → dCDP + H2O + Oxidized thioredoxin | cytosol | 1.17.4.1 | g.3735.peg.1747 and g.3735.peg.1457 and g.3735.peg.1011 | -
Cytidylate Kinase (dCMP) | dCMP + ATP ⇌ dCDP + ADP | cytosol | 2.7.4.13, 2.7.4.14, 2.7.4.25 | g.3735.peg.1619 | -
Deoxyadenosine Deaminase | 2-deoxyadenosine + H2O + H+ → Deoxyinosine + Ammonium | cytosol | 3.5.4.4 | g.3735.peg.712 | -
Deoxyguanylate Kinase (dGMP:ATP) | dGMP + ATP ⇌ dGDP + ADP | cytosol | 2.7.4.12, 2.7.4.13, 2.7.4.8 | g.3735.peg.1234 or g.3735.peg.442 or g.3735.peg.1234 or g.3735.peg.442 | -
Nucleoside-Diphosphate Kinase (ATP:dGDP) | ATP + dGDP ⇌ dGTP + ADP | cytosol | 2.7.4.6 | g.3735.peg.589 | -
Nucleoside triphosphate tripolyhydrolase | dGTP + H2O → Deoxyguanosine + triphosphate(5-) | cytosol | 3.1.5.1 | g.3735.peg.139 | -
Deoxyuridine Kinase (ATP:Deoxyuridine) | Deoxyuridine + ATP → dUMP + ADP + H+ | cytosol | 2.7.1.145, 2.7.1.21 | g.3735.peg.1089 | -
Thymidylate Synthase | dUMP + 5,10-Methylenetetrahydrofolate → 7,8-Dihydrofolate + dTMP | cytosol | 2.1.1.45 | 930942.3.915_20.peg | -
DTMP Kinase | dTMP + ATP → dTDP + ADP | cytosol | 2.7.4.12, 2.7.4.13, 2.7.4.9 | g.3735.peg.604 | -
Nucleoside-Diphosphate Kinase (ATP:dTDP) | ATP + dTDP ⇌ ADP + dTTP | cytosol | 2.7.4.6 | g.3735.peg.589 | -
Nucleoside-Diphosphate Kinase (ATP:GDP) | ATP + GDP ⇌ ADP + GTP | cytosol | 2.7.4.6 | g.3735.peg.589 | -
Nucleoside-Diphosphate Kinase (ATP:UDP) | ATP + UDP ⇌ ADP + UTP | cytosol | 2.7.4.6 | 930942.3.1423_16.peg | -
ribonucleoside-triphosphate reductase (UTP) | Reduced thioredoxin + UTP → dUTP + H2O + Oxidized thioredoxin | cytosol | 1.17.4.2 | g.3735.peg.725 or g.3735.peg.584 | -
DUTP Diphosphatase | dUTP + H2O → dUMP + H+ + Diphosphate | cytosol | 3.6.1.-, 3.6.1.23, 3.6.1.9 | g.3735.peg.1308 or g.3735.peg.423 | -
Nucleoside-Diphosphate Kinase (ATP:dUDP) | dUDP + ATP ⇌ ADP + dUTP | cytosol | 2.7.4.6 | g.3735.peg.589 | -
Nicotinate-Nucleotide Adenylyltransferase | ATP + H+ + Nicotinate D-ribonucleotide → Deamino-NAD+ + Diphosphate | cytosol | 2.7.7.1, 2.7.7.18 | 930942.3.767.peg | -
Ribonucleoside-Diphosphate Reductase (ADP) | ADP + Reduced thioredoxin → dADP + H2O + Oxidized thioredoxin | cytosol | 1.17.4.1 | g.3735.peg.1011 and g.3735.peg.1747 and g.3735.peg.1457 | -
Nucleoside-Diphosphate Kinase (ATP:dADP) | ATP + dADP ⇌ ADP + dATP | cytosol | 2.7.4.6 | g.3735.peg.589 | -
Ribonucleoside-Diphosphate Reductase (GDP) | GDP + Reduced thioredoxin → dGDP + H2O + Oxidized thioredoxin | cytosol | 1.17.4.1 | g.3735.peg.1457 and g.3735.peg.1747 and g.3735.peg.1011 | -
Ribonucleoside-Diphosphate Reductase (UDP) | Reduced thioredoxin + UDP → dUDP + H2O + Oxidized thioredoxin | cytosol | 1.17.4.1 | g.3735.peg.1011 and g.3735.peg.1747 and g.3735.peg.1457 | -
ribonucleoside-triphosphate reductase (ATP) | ATP + Reduced thioredoxin → dATP + H2O + Oxidized thioredoxin | cytosol | 1.17.4.2 | g.3735.peg.584 or g.3735.peg.725 | -
ribonucleoside-triphosphate reductase (GTP) | GTP + Reduced thioredoxin → dGTP + H2O + Oxidized thioredoxin | cytosol | 1.17.4.2 | g.3735.peg.584 or g.3735.peg.725 | -
Thymidine Kinase (ATP:Thymidine) | Thymidine + ATP → ADP + dTMP + H+ | cytosol | 2.7.1.145, 2.7.1.21 | g.3735.peg.1089 | -
Uridine Kinase (ATP:Uridine) | ATP + Uridine → ADP + H+ + UMP | cytosol | 2.7.1.213, 2.7.1.48 | g.3735.peg.1411 | -
uridine kinase (GTP:Uridine) | GTP + Uridine → GDP + H+ + UMP | cytosol | 2.7.1.48 | g.3735.peg.1411 | -
Xanthosine hydrolase | H2O + xanthosine → D-ribose + Xanthine | cytosol | 3.2.2.8 | g.3735.peg.444 or g.3735.peg.1097 or g.3735.peg.1696 | -

Subsystem: Nucleotide Salvage Pathway